# Biosynthesis of secondary metabolites - Lolium perenne (perennial ryegrass) (part 5 of 6)
KEGG pathway lper01110
Organism: Lolium perenne (perennial ryegrass) (Eukaryotes > Plants > Monocots > Grass family)
Derived from the reference map by orthology, which does not show that the pathway is active here.

[Further reactions]
* Links Triacylglycerol and 1,2-Diacyl-sn-glycerol. Triacylglycerol + H2O <=> 1,2-Diacyl-sn-glycerol + Fatty acid (R02250, EC 3.1.1.3). Catalysed by TAG lipase / steryl ester hydrolase / phospholipase A2 / LPA acyltransferase: 127336270, 127343989.
* 1,2-Diacyl-sn-glycerol <=> Phosphatidate. Phosphatidate + H2O <=> 1,2-Diacyl-sn-glycerol + Orthophosphate (R02239, EC 3.1.3.4). Catalysed by phosphatidate phosphatase LPIN: 127295316, 127321157; diacylglycerol diphosphate phosphatase / phosphatidate phosphatase: 127300622, 127301674, 127321152, 127327444, 127327445, 127343229, 127343440, 139829679.
* Phosphatidylserine <=> Phosphatidylethanolamine. Phosphatidylserine <=> Phosphatidylethanolamine + CO2 (R02055, EC 4.1.1.65). Catalysed by phosphatidylserine decarboxylase: 127297466, 127345940.
* Phosphatidylethanolamine <=> Phosphatidate. Phosphatidylethanolamine + H2O <=> Ethanolamine + Phosphatidate (R02051, EC 3.1.4.4). Catalysed by phospholipase D1/2: 127293159, 127293470, 127297346, 127301540, 127302765, 127306919, 127308708, 127313548, 127317492, 127332367, 127333461, 127341186; phospholipase D3/4: 127317588.
* Phosphatidate <=> CDP-diacylglycerol. CTP + Phosphatidate <=> Diphosphate + CDP-diacylglycerol (R01799, EC 2.7.7.41). Catalysed by phosphatidate cytidylyltransferase: 127321613, 127341465, 127343951.
* Phosphatidylcholine <=> Phosphatidate. Phosphatidylcholine + H2O <=> Phosphatidate + Choline (R01310, EC 3.1.4.4). Catalysed by phospholipase D1/2: 127293159, 127293470, 127297346, 127301540, 127302765, 127306919, 127308708, 127313548, 127317492, 127332367, 127333461, 127341186; phospholipase D3/4: 127317588.
* Phosphatidate <=> 1-Acyl-sn-glycerol 3-phosphate. Phosphatidate + CoA <=> 1-Acyl-sn-glycerol 3-phosphate + Acyl-CoA (R02241, EC 2.3.1.51). Catalysed by 1-acyl-sn-glycerol-3-phosphate acyltransferase: 127302525; lysocardiolipin and lysophospholipid acyltransferase: 127318593, 127327288; lysophospholipid acyltransferase: 127306691; lysophosphatidic acid acyltransferase / lysophosphatidylinositol acyltransferase: 127295379, 127299436; TAG lipase / steryl ester hydrolase / phospholipase A2 / LPA acyltransferase: 127336270, 127343989.
* Phosphatidylcholine <=> 1,2-Diacyl-sn-glycerol. Phosphatidylcholine + H2O <=> 1,2-Diacyl-sn-glycerol + Choline phosphate (R01312, EC 3.1.4.3). Catalysed by phospholipase C: 127292034, 127293595, 127305142, 127345836.
* 1,2-Diacyl-sn-glycerol <=> Phosphatidate. ATP + 1,2-Diacyl-sn-glycerol <=> ADP + Phosphatidate (R02240, EC 2.7.1.107). Catalysed by diacylglycerol kinase (ATP): 127299117, 127300749, 127301078, 127305638, 127326266, 127332517, 127337039, 127344045.
* Links 1,2-Diacyl-sn-glycerol and Triacylglycerol. Phospholipid + 1,2-Diacyl-sn-glycerol <=> Lysophospholipid + Triacylglycerol (R05333, EC 2.3.1.158). Catalysed by phospholipid:diacylglycerol acyltransferase: 127301758.
* Links Triacylglycerol and 1,2-Diacyl-sn-glycerol. Triacylglycerol + CoA <=> 1,2-Diacyl-sn-glycerol + Acyl-CoA (R02251, EC 2.3.1.20). Catalysed by diacylglycerol O-acyltransferase 1: 127295532, 127313203; diacylglycerol O-acyltransferase 2, plant: 127306432, 127317083; diacylglycerol O-acyltransferase 3, plant: 127346759; diacylglycerol/phytol O-acyltransferase: 127302357, 127327029.
* Links 1,2-Diacyl-sn-glycerol and Sulfoquinovosyldiacylglycerol. UDP-6-sulfoquinovose + 1,2-Diacyl-sn-glycerol <=> Sulfoquinovosyldiacylglycerol + UDP (R06867). Catalysed by sulfoquinovosyltransferase: 127325828.
* Phosphatidylcholine <=> (9Z,12Z,15Z)-Octadecatrienoic acid. Phosphatidylcholine + H2O <=> 1-Acyl-sn-glycero-3-phosphocholine + (9Z,12Z,15Z)-Octadecatrienoic acid (R07859, EC 3.1.1.4). Catalysed by secretory phospholipase A2: 127293233; TAG lipase / steryl ester hydrolase / phospholipase A2 / LPA acyltransferase: 127336270, 127343989.
* Phosphatidylcholine <=> (9Z,12Z,15Z)-Octadecatrienoic acid. Phosphatidylcholine + H2O <=> 2-Acyl-sn-glycero-3-phosphocholine + (9Z,12Z,15Z)-Octadecatrienoic acid (R07860, EC 3.1.1.32). Catalysed by phospholipase A1: 127319718; phospholipase A1: 127302389, 127336188.
* Phosphatidylethanolamine <=> 1,2-Diacyl-sn-glycerol. Phosphatidylethanolamine + H2O <=> 1,2-Diacyl-sn-glycerol + Ethanolamine phosphate (R02052, EC 3.1.4.3). Catalysed by phospholipase C: 127292034, 127293595, 127305142, 127345836.
* Phosphatidyl-N-methylethanolamine <=> Phosphatidyl-N-dimethylethanolamine. S-Adenosyl-L-methionine + Phosphatidyl-N-methylethanolamine <=> S-Adenosyl-L-homocysteine + Phosphatidyl-N-dimethylethanolamine (R03424, EC 2.1.1.71). Catalysed by phosphatidyl-N-methylethanolamine N-methyltransferase: 127307136.
* Phosphatidyl-N-dimethylethanolamine <=> Phosphatidylcholine. S-Adenosyl-L-methionine + Phosphatidyl-N-dimethylethanolamine <=> S-Adenosyl-L-homocysteine + Phosphatidylcholine (R01320, EC 2.1.1.71). Catalysed by phosphatidyl-N-methylethanolamine N-methyltransferase: 127307136.
* Phosphatidylethanolamine <=> 1,2-Diacyl-sn-glycerol. CDP-ethanolamine + 1,2-Diacyl-sn-glycerol <=> CMP + Phosphatidylethanolamine (R02057, EC 2.7.8.1). Catalysed by ethanolaminephosphotransferase: 127308713, 127317814.
* Phosphatidylserine <=> Phosphatidylethanolamine. Phosphatidylethanolamine + L-Serine <=> Phosphatidylserine + Ethanolamine (R07376, EC 2.7.8.29). Catalysed by phosphatidylserine synthase 2: 127327485, 127340803.
* ADP <=> ATP. ATP + NDP <=> ADP + Nucleoside triphosphate (R00331, EC 2.7.4.6). Catalysed by nucleoside-diphosphate kinase: 127299331, 127309969, 127333745, 139835064.
* L-Ornithine <=> L-Glutamate 5-semialdehyde. L-Ornithine + 2-Oxoglutarate <=> L-Glutamate 5-semialdehyde + L-Glutamate (R00667, EC 2.6.1.13). Catalysed by ornithine--oxo-acid transaminase: 127293703.
* L-Glutamate 5-semialdehyde <=> L-Glutamyl 5-phosphate. L-Glutamate 5-semialdehyde + Orthophosphate + NADP+ <=> L-Glutamyl 5-phosphate + NADPH + H+ (R03313, EC 1.2.1.41). Catalysed by delta-1-pyrroline-5-carboxylate synthetase: 127322339, 127344457.
* N-Acetyl-L-glutamate 5-semialdehyde <=> N-Acetyl-L-glutamate 5-phosphate. N-Acetyl-L-glutamate 5-semialdehyde + Orthophosphate + NADP+ <=> N-Acetyl-L-glutamate 5-phosphate + NADPH + H+ (R03443, EC 1.2.1.38). Catalysed by N-acetyl-gamma-glutamyl-phosphate reductase: 127293824, 127321163.
* L-Ornithine <=> Putrescine. L-Ornithine <=> Putrescine + CO2 (R00670, EC 4.1.1.17). Catalysed by ornithine decarboxylase: 127298314, 127302769.
* N-Methylputrescine <=> 1-Methylpyrrolinium. N-Methylputrescine + Oxygen + H+ <=> 1-Methylpyrrolinium + Hydrogen peroxide + Ammonia (R04027, EC 1.4.3.21). Catalysed by primary-amine oxidase: 127307342, 127315802, 127328655, 127331295, 127332969, 127335249.
* S-Adenosylmethioninamine + Putrescine <=> Spermidine. S-Adenosylmethioninamine + Putrescine <=> 5'-Methylthioadenosine + Spermidine (R01920, EC 2.5.1.16). Catalysed by spermidine synthase: 127301733, 127307391, 127314029.
* sn-Glycerol 3-phosphate <=> Glycerone phosphate. sn-Glycerol 3-phosphate + NAD+ <=> Glycerone phosphate + NADH + H+ (R00842, EC 1.1.1.8). Catalysed by glycerol-3-phosphate dehydrogenase (NAD+): 127318079, 127327360, 127344143, 127345661, 127346213.
* sn-Glycerol 3-phosphate <=> Glycerone phosphate. sn-Glycerol 3-phosphate + FAD <=> Glycerone phosphate + FADH2 (R00848, EC 1.1.5.3). Catalysed by glycerol-3-phosphate dehydrogenase: 127331200.
* sn-Glycerol 3-phosphate <=> 1-Acyl-sn-glycerol 3-phosphate. sn-Glycerol 3-phosphate + Acyl-CoA <=> 1-Acyl-sn-glycerol 3-phosphate + CoA (R00851, EC 2.3.1.15). Catalysed by glycerol-3-phosphate O-acyltransferase 3/4: 127297440, 127333253; glycerol-3-phosphate acyltransferase: 127291949, 127293529, 127294577, 127299244, 127305806, 127308843, 127321960, 127330511, 127341610, 127342719, 127343043, 127343051, 127344406, 139829668, 139829919.
* sn-Glycerol 3-phosphate <=> 2-Acyl-sn-glycerol 3-phosphate. sn-Glycerol 3-phosphate + Acyl-CoA <=> 2-Acyl-sn-glycerol 3-phosphate + CoA (R06872, EC 2.3.1.198). Catalysed by glycerol-3-phosphate acyltransferase: 127291949, 127293529, 127294577, 127299244, 127305806, 127308843, 127321960, 127330511, 127341610, 127342719, 127343043, 127343051, 127344406, 139829668, 139829919.
* D-Ribulose 5-phosphate <=> D-Xylulose 5-phosphate (R01529, EC 5.1.3.1). Catalysed by ribulose-phosphate 3-epimerase: 127296887, 127302292.
* 4-Hydroxy-3-polyprenylbenzoate <=> 3,4-Dihydroxy-5-polyprenylbenzoate. 4-Hydroxy-3-polyprenylbenzoate + 2 Reduced [2Fe-2S] ferredoxin + Oxygen + 2 H+ <=> 3,4-Dihydroxy-5-polyprenylbenzoate + 2 Oxidized [2Fe-2S] ferredoxin + H2O (R08770, EC 1.14.15.45). Catalysed by 4-hydroxy-3-polyprenylbenzoate 5-hydroxylase / 2-methoxy-6-polyprenylphenol 4-hydroxylase: 127291880.
* 3,4-Dihydroxy-5-polyprenylbenzoate <=> 3-Methoxy-4-hydroxy-5-polyprenylbenzoate. 3,4-Dihydroxy-5-polyprenylbenzoate + S-Adenosyl-L-methionine <=> 3-Methoxy-4-hydroxy-5-polyprenylbenzoate + S-Adenosyl-L-homocysteine (R08771, EC 2.1.1.114). Catalysed by polyprenyldihydroxybenzoate methyltransferase / 3-demethylubiquinol 3-O-methyltransferase: 127311244, 127311806.
* 3-Methoxy-4-hydroxy-5-polyprenylbenzoate <=> 2-Polyprenyl-6-methoxyphenol. 3-Methoxy-4-hydroxy-5-polyprenylbenzoate <=> 2-Polyprenyl-6-methoxyphenol + CO2 (R08772, EC 4.1.1.130). Catalysed by 4-hydroxy-3-methoxy-5-polyprenylbenzoate decarboxylase: 127337194.
* 2-Polyprenyl-6-methoxyphenol <=> 2-Polyprenyl-6-methoxy-1,4-benzoquinone. 2-Polyprenyl-6-methoxyphenol + Oxygen <=> 2-Polyprenyl-6-methoxy-1,4-benzoquinone + H2O (R08773, EC 1.14.13.-). Catalysed by 4-hydroxy-3-polyprenylbenzoate 5-hydroxylase / 2-methoxy-6-polyprenylphenol 4-hydroxylase: 127291880.
* 2-Polyprenyl-6-methoxy-1,4-benzoquinone <=> 2-Polyprenyl-3-methyl-6-methoxy-1,4-benzoquinone. 2-Polyprenyl-6-methoxy-1,4-benzoquinone + S-Adenosyl-L-methionine <=> 2-Polyprenyl-3-methyl-6-methoxy-1,4-benzoquinone + S-Adenosyl-L-homocysteine (R08774). Catalysed by 2-methoxy-6-polyprenyl-1,4-benzoquinol methylase: 127346129.
* 2-Polyprenyl-3-methyl-5-hydroxy-6-methoxy-1,4-benzoquinone <=> Ubiquinone. 2-Polyprenyl-3-methyl-5-hydroxy-6-methoxy-1,4-benzoquinone + S-Adenosyl-L-methionine <=> Ubiquinone + S-Adenosyl-L-homocysteine (R08781, EC 2.1.1.64). Catalysed by polyprenyldihydroxybenzoate methyltransferase / 3-demethylubiquinol 3-O-methyltransferase: 127311244, 127311806.
* D-Fructose 6-phosphate <=> D-Fructose 1,6-bisphosphate. ATP + D-Fructose 6-phosphate <=> ADP + D-Fructose 1,6-bisphosphate (R00756, EC 2.7.1.11). Catalysed by 6-phosphofructokinase 1: 127295467, 127301205, 127301588, 127301680, 127311251, 127326533, 127335207, 127341515, 127343784.
* D-Fructose 1,6-bisphosphate <=> Glycerone phosphate + D-Glyceraldehyde 3-phosphate (R01068, EC 4.1.2.13). Catalysed by fructose-bisphosphate aldolase, class I: 127294218, 127299574, 127313050, 127340810, 127345253.
* D-Glyceraldehyde 3-phosphate <=> Glycerone phosphate (R01015, EC 5.3.1.1). Catalysed by triosephosphate isomerase (TIM): 127302636, 127340598, 127344505.
* D-Glyceraldehyde 3-phosphate <=> 3-Phospho-D-glyceroyl phosphate. D-Glyceraldehyde 3-phosphate + Orthophosphate + NAD+ <=> 3-Phospho-D-glyceroyl phosphate + NADH + H+ (R01061, EC 1.2.1.12). Catalysed by glyceraldehyde 3-phosphate dehydrogenase (phosphorylating): 127307276, 127307988, 127311926, 127314374, 127319165.
* D-Glyceraldehyde 3-phosphate + D-Fructose 6-phosphate <=> D-Erythrose 4-phosphate + D-Xylulose 5-phosphate. D-Fructose 6-phosphate + D-Glyceraldehyde 3-phosphate <=> D-Erythrose 4-phosphate + D-Xylulose 5-phosphate (R01067, EC 2.2.1.1). Catalysed by transketolase: 127311435, 127331286.
* D-Glyceraldehyde 3-phosphate + Sedoheptulose 7-phosphate <=> D-Xylulose 5-phosphate + D-Ribose 5-phosphate. Sedoheptulose 7-phosphate + D-Glyceraldehyde 3-phosphate <=> D-Ribose 5-phosphate + D-Xylulose 5-phosphate (R01641, EC 2.2.1.1). Catalysed by transketolase: 127311435, 127331286.
* D-Ribose 5-phosphate <=> 5-Phospho-alpha-D-ribose 1-diphosphate. ATP + D-Ribose 5-phosphate <=> AMP + 5-Phospho-alpha-D-ribose 1-diphosphate (R01049, EC 2.7.6.1). Catalysed by ribose-phosphate pyrophosphokinase: 127297477, 127308596, 127312961.
* D-Ribose 5-phosphate <=> D-Ribulose 5-phosphate (R01056, EC 5.3.1.6). Catalysed by ribose 5-phosphate isomerase A: 127292574, 127306853, 127310250, 127322051, 127339036.
* D-Glyceraldehyde 3-phosphate + Sedoheptulose 7-phosphate <=> D-Erythrose 4-phosphate + D-Fructose 6-phosphate. Sedoheptulose 7-phosphate + D-Glyceraldehyde 3-phosphate <=> D-Erythrose 4-phosphate + D-Fructose 6-phosphate (R08575, EC 2.2.1.2). Catalysed by transaldolase: 127314830, 127345457.
* D-Fructose 6-phosphate <=> D-Fructose 1,6-bisphosphate. D-Fructose 1,6-bisphosphate + H2O <=> D-Fructose 6-phosphate + Orthophosphate (R00762, EC 3.1.3.11). Catalysed by fructose-1,6-bisphosphatase I: 127296071, 127311879, 127323477, 127344303.
* D-Fructose 6-phosphate <=> D-Fructose 1,6-bisphosphate. Diphosphate + D-Fructose 6-phosphate <=> Orthophosphate + D-Fructose 1,6-bisphosphate (R00764, EC 2.7.1.90). Catalysed by diphosphate-dependent phosphofructokinase: 127306429, 127313689, 127317093, 127317428.
* 2-Oxoadipate <=> Glutaryl-CoA. 2-Oxoadipate + CoA + NAD+ <=> Glutaryl-CoA + CO2 + NADH + H+ (R01933, EC 1.2.1.-). Catalysed by dihydrolipoyl dehydrogenase: 127291795, 127292417, 127326972, 127327076; 2-oxoglutarate dehydrogenase E2 component (dihydrolipoamide succinyltransferase): 127293788, 127331040.
* L-2-Aminoadipate 6-semialdehyde <=> N6-(L-1,3-Dicarboxypropyl)-L-lysine. N6-(L-1,3-Dicarboxypropyl)-L-lysine + NAD+ + H2O <=> L-Glutamate + L-2-Aminoadipate 6-semialdehyde + NADH + H+ (R02313, EC 1.5.1.9). Catalysed by alpha-aminoadipic semialdehyde synthase: 127305673.
* N6-(L-1,3-Dicarboxypropyl)-L-lysine <=> L-Lysine. N6-(L-1,3-Dicarboxypropyl)-L-lysine + NADP+ + H2O <=> L-Lysine + 2-Oxoglutarate + NADPH + H+ (R00716, EC 1.5.1.8). Catalysed by alpha-aminoadipic semialdehyde synthase: 127305673.
* L-2-Aminoadipate <=> L-2-Aminoadipate 6-semialdehyde. L-2-Aminoadipate 6-semialdehyde + NAD+ + H2O <=> L-2-Aminoadipate + NADH + H+ (R03102, EC 1.2.1.31). Catalysed by aldehyde dehydrogenase family 7 member A1: 127301419.
* L-2-Aminoadipate <=> L-2-Aminoadipate 6-semialdehyde. L-2-Aminoadipate 6-semialdehyde + NADP+ + H2O <=> L-2-Aminoadipate + NADPH + H+ (R03103, EC 1.2.1.31). Catalysed by aldehyde dehydrogenase family 7 member A1: 127301419.
* Gibberellin A12 <=> Gibberellin A53 (R06329). Catalysed by gibberellin 13-oxidase: 127294946, 127331488.
* Indole <=> L-Tryptophan. L-Serine + Indole <=> L-Tryptophan + H2O (R00674, EC 4.2.1.20). Catalysed by tryptophan synthase alpha chain: 127292391, 127322081; tryptophan synthase beta chain: 127314449; tryptophan synthase beta chain: 127312742.
* S-Adenosyl-L-methionine <=> S-Adenosylmethioninamine. S-Adenosyl-L-methionine + H+ <=> S-Adenosylmethioninamine + CO2 (R00178, EC 4.1.1.50). Catalysed by S-adenosylmethionine decarboxylase: 127301511, 127307143, 127335416.
* Gibberellin A9 <=> Gibberellin A51. Gibberellin A9 + 2-Oxoglutarate + Oxygen <=> Gibberellin A51 + Succinate + CO2 (R06337, EC 1.14.11.13). Catalysed by gibberellin 2beta-dioxygenase: 127292007, 127292041, 127292207, 127295998, 127296981, 127321180, 127321201, 127321209, 127325719, 127327002, 127327182, 127327320, 127327332, 127327548, 127334158, 127335634, 127343937.
* Gibberellin A51 <=> Gibberellin A51-catabolite (R06343, EC 1.14.11.13). Catalysed by gibberellin 2beta-dioxygenase: 127292007, 127292041, 127292207, 127295998, 127296981, 127321180, 127321201, 127321209, 127325719, 127327002, 127327182, 127327320, 127327332, 127327548, 127334158, 127335634, 127343937.
* L-Arginine <=> Urea + L-Ornithine. L-Arginine + H2O <=> L-Ornithine + Urea (R00551, EC 3.5.3.1). Catalysed by arginase: 127330989.
* L-Arginine <=> Agmatine. L-Arginine <=> Agmatine + CO2 (R00566, EC 4.1.1.19). Catalysed by arginine decarboxylase: 127311454.
* Agmatine <=> N-Carbamoylputrescine. Agmatine + H2O <=> N-Carbamoylputrescine + Ammonia (R01416, EC 3.5.3.12). Catalysed by agmatine deiminase: 127335180, 127335181.
* Isocitrate <=> 2-Oxoglutarate. Isocitrate + NAD+ <=> 2-Oxoglutarate + CO2 + NADH + H+ (R00709, EC 1.1.1.41). Catalysed by isocitrate dehydrogenase (NAD+): 127307326, 127323162, 127335267.
* Isocitrate <=> Oxalosuccinate. Isocitrate + NADP+ <=> Oxalosuccinate + NADPH + H+ (R01899, EC 1.1.1.42). Catalysed by isocitrate dehydrogenase: 127335528, 127342214, 127343151.
* Oxalosuccinate <=> 2-Oxoglutarate. Oxalosuccinate <=> 2-Oxoglutarate + CO2 (R00268, EC 1.1.1.42). Catalysed by isocitrate dehydrogenase: 127335528, 127342214, 127343151.
* (S)-Malate <=> Fumarate. (S)-Malate <=> Fumarate + H2O (R01082, EC 4.2.1.2). Catalysed by fumarate hydratase, class II: 127295475, 127331567.
* D-Glucose 1-phosphate <=> ADP-glucose. ADP-glucose + H2O <=> AMP + D-Glucose 1-phosphate (R00951, EC 3.6.1.21). Catalysed by ADP-sugar diphosphatase: 127311487.
* D-Glucose 1-phosphate <=> alpha-D-Glucose 6-phosphate (R00959, EC 5.4.2.2). Catalysed by phosphoglucomutase: 127293177, 127303631.
* alpha-D-Glucose 6-phosphate <=> beta-D-Glucose 6-phosphate (R02739, EC 5.1.3.15, 5.3.1.9). Catalysed by glucose-6-phosphate 1-epimerase: 127300678, 127301107, 127308039, 127321530, 127327700, 127336823; glucose-6-phosphate isomerase: 127301910, 127343412.
* beta-D-Glucose 6-phosphate <=> D-Glucono-1,5-lactone 6-phosphate. beta-D-Glucose 6-phosphate + NADP+ <=> D-Glucono-1,5-lactone 6-phosphate + NADPH + H+ (R02736, EC 1.1.1.363, 1.1.1.49). Catalysed by glucose-6-phosphate 1-dehydrogenase: 127295534, 127307280, 127331186, 127332476, 127335320.
* D-Glucono-1,5-lactone 6-phosphate <=> 6-Phospho-D-gluconate. D-Glucono-1,5-lactone 6-phosphate + H2O <=> 6-Phospho-D-gluconate (R02035, EC 3.1.1.31). Catalysed by 6-phosphogluconolactonase: 127302549, 127302550, 127316433, 127322855, 127332493.
* 6-Phospho-D-gluconate <=> D-Ribulose 5-phosphate. 6-Phospho-D-gluconate + NADP+ <=> D-Ribulose 5-phosphate + CO2 + NADPH + H+ (R01528, EC 1.1.1.44). Catalysed by 6-phosphogluconate dehydrogenase: 127311605, 127317906, 127326689.
* 6-Phospho-D-gluconate <=> D-Ribulose 5-phosphate. 6-Phospho-D-gluconate + NAD+ <=> D-Ribulose 5-phosphate + CO2 + NADH + H+ (R10221, EC 1.1.1.343). Catalysed by 6-phosphogluconate dehydrogenase: 127311605, 127317906, 127326689.
* beta-D-Glucose 6-phosphate <=> D-Glucono-1,5-lactone 6-phosphate. beta-D-Glucose 6-phosphate + NAD+ <=> D-Glucono-1,5-lactone 6-phosphate + NADH + H+ (R10907, EC 1.1.1.363). Catalysed by glucose-6-phosphate 1-dehydrogenase: 127295534, 127307280, 127331186, 127332476, 127335320.
* alpha-D-Glucose 6-phosphate <=> beta-D-Fructose 6-phosphate (R02740, EC 5.3.1.9). Catalysed by glucose-6-phosphate isomerase: 127301910, 127343412.
* alpha-D-Glucose 6-phosphate <=> D-Fructose 6-phosphate (R13199, EC 5.3.1.9). Catalysed by glucose-6-phosphate isomerase: 127301910, 127343412.
* D-Glucose 1-phosphate <=> D-Glucose 6-phosphate (R08639, EC 5.4.2.2). Catalysed by phosphoglucomutase: 127293177, 127303631.
* D-Glucose 6-phosphate <=> D-Glucose. ATP + D-Glucose <=> ADP + D-Glucose 6-phosphate (R00299, EC 2.7.1.1). Catalysed by hexokinase: 127295296, 127299167, 127308758, 127325964, 127326633, 127330934, 127341524, 127343638, 127343804, 127345678, 139829740.
* D-Gluconic acid <=> 6-Phospho-D-gluconate. ATP + D-Gluconic acid <=> ADP + 6-Phospho-D-gluconate (R01737, EC 2.7.1.12). Catalysed by gluconokinase: 127311570.
* D-Glucose 6-phosphate <=> D-Fructose 6-phosphate (R00771, EC 5.3.1.9). Catalysed by glucose-6-phosphate isomerase: 127301910, 127343412.
* D-Glucose 6-phosphate <=> 1D-myo-Inositol 3-phosphate (R07324, EC 5.5.1.4). Catalysed by myo-inositol-1-phosphate synthase: 127297077, 127336827.
* 1D-myo-Inositol 3-phosphate <=> myo-Inositol. 1D-myo-Inositol 3-phosphate + H2O <=> myo-Inositol + Orthophosphate (R01187, EC 3.1.3.25). Catalysed by myo-inositol-1(or 4)-monophosphatase: 127307973; inositol-phosphate phosphatase / L-galactose 1-phosphate phosphatase: 127323229; inositol-phosphate phosphatase / L-galactose 1-phosphate phosphatase / histidinol-phosphatase: 127342405.
* 1D-myo-Inositol 3-phosphate <=> myo-Inositol. ATP + myo-Inositol <=> ADP + 1D-myo-Inositol 3-phosphate (R07279, EC 2.7.1.64). Catalysed by 1D-myo-inositol 3-kinase: 127293657.
* Starch <=> D-Glucose 1-phosphate. Starch + Orthophosphate <=> Amylose + D-Glucose 1-phosphate (R02111, EC 2.4.1.1). Catalysed by glycogen phosphorylase: 127292765, 127344431; 4-alpha-glucanotransferase: 127331733, 127332063.
* Starch <=> Maltose + Dextrin. Starch <=> Dextrin + Maltose (R02112, EC 3.2.1.1, 3.2.1.2). Catalysed by alpha-amylase: 127301840, 127301842, 127305927, 127312879, 127318435, 127321103, 127339950, 127343594; beta-amylase: 127296654, 127299556, 127303072, 127308585, 127310235, 127332757, 127333208, 127333211, 127342094.
* Maltodextrin <=> Maltose. Maltodextrin + H2O <=> Maltose (R11262, EC 3.2.1.1, 3.2.1.2). Catalysed by alpha-amylase: 127301840, 127301842, 127305927, 127312879, 127318435, 127321103, 127339950, 127343594; beta-amylase: 127296654, 127299556, 127303072, 127308585, 127310235, 127332757, 127333208, 127333211, 127342094.
* alpha,alpha-Trehalose <=> D-Glucose. alpha,alpha-Trehalose + H2O <=> 2 D-Glucose (R00010, EC 3.2.1.28). Catalysed by alpha,alpha-trehalase: 127306579.
* Naringenin <=> Eriodictyol. Naringenin + [Reduced NADPH---hemoprotein reductase] + Oxygen <=> Eriodictyol + [Oxidized NADPH---hemoprotein reductase] + H2O (R02442, EC 1.14.14.81, 1.14.14.82). Catalysed by flavonoid 3'-monooxygenase: 127307462, 127312600; flavonoid 3',5'-hydroxylase: 127332231.
* Eriodictyol <=> Taxifolin. Eriodictyol + 2-Oxoglutarate + Oxygen <=> Taxifolin + Succinate + CO2 (R03640, EC 1.14.11.9). Catalysed by naringenin 3-dioxygenase: 127336783.
* Taxifolin <=> Quercetin. Taxifolin + 2-Oxoglutarate + Oxygen <=> Quercetin + Succinate + CO2 + H2O (R02160, EC 1.14.20.6). Catalysed by flavonol synthase: 127305944, 127319118, 127336784.
* Isoquercitrin <=> Rutin. Isoquercitrin + UDP-L-rhamnose <=> Rutin + UDP (R04900, EC 2.4.1.159). Catalysed by flavonol-3-O-glucoside L-rhamnosyltransferase: 127331319.
* Quercetin <=> Myricetin. Quercetin + [Reduced NADPH---hemoprotein reductase] + Oxygen <=> Myricetin + [Oxidized NADPH---hemoprotein reductase] + H2O (R10258, EC 1.14.14.81). Catalysed by flavonoid 3',5'-hydroxylase: 127332231.
* Taxifolin <=> Dihydromyricetin. Taxifolin + [Reduced NADPH---hemoprotein reductase] + Oxygen <=> Dihydromyricetin + [Oxidized NADPH---hemoprotein reductase] + H2O (R03639, EC 1.14.14.81). Catalysed by flavonoid 3',5'-hydroxylase: 127332231.
* Dihydromyricetin <=> Myricetin. Dihydromyricetin + 2-Oxoglutarate + Oxygen <=> Myricetin + Succinate + CO2 + H2O (R06539, EC 1.14.20.6). Catalysed by flavonol synthase: 127305944, 127319118, 127336784.
* Eriodictyol <=> Pentahydroxyflavanone. Eriodictyol + [Reduced NADPH---hemoprotein reductase] + Oxygen <=> Pentahydroxyflavanone + [Oxidized NADPH---hemoprotein reductase] + H2O (R04902, EC 1.14.14.81). Catalysed by flavonoid 3',5'-hydroxylase: 127332231.
* Pentahydroxyflavanone <=> Dihydromyricetin. Pentahydroxyflavanone + 2-Oxoglutarate + Oxygen <=> Dihydromyricetin + Succinate + CO2 (R05039, EC 1.14.11.9). Catalysed by naringenin 3-dioxygenase: 127336783.
* Eriodictyol <=> Luteolin. Eriodictyol + [Reduced NADPH---hemoprotein reductase] + Oxygen <=> Luteolin + [Oxidized NADPH---hemoprotein reductase] + 2 H2O (R12279, EC 1.14.19.76). Catalysed by flavone synthase II: 127331054.
* Apigenin <=> Luteolin. Apigenin + [Reduced NADPH---hemoprotein reductase] + Oxygen <=> Luteolin + [Oxidized NADPH---hemoprotein reductase] + H2O (R06537, EC 1.14.14.81, 1.14.14.82). Catalysed by flavonoid 3'-monooxygenase: 127307462, 127312600; flavonoid 3',5'-hydroxylase: 127332231.
* Naringenin <=> Apigenin. Naringenin + [Reduced NADPH---hemoprotein reductase] + Oxygen <=> Apigenin + [Oxidized NADPH---hemoprotein reductase] + 2 H2O (R12278, EC 1.14.19.76). Catalysed by flavone synthase II: 127331054.
* O-Succinyl-L-homoserine <=> Succinate + L-Cystathionine. O-Succinyl-L-homoserine + L-Cysteine <=> L-Cystathionine + Succinate (R03260, EC 2.5.1.48). Catalysed by cystathionine gamma-synthase: 127329376, 127332281, 127335962.
* Succinate <=> Succinyl-CoA. GTP + Succinate + CoA <=> GDP + Orthophosphate + Succinyl-CoA (R00432, EC 6.2.1.4). Catalysed by succinyl-CoA synthetase alpha subunit: 127332909; succinyl-CoA synthetase beta subunit: 127307067.
* Succinate <=> Succinyl-CoA. ITP + Succinate + CoA <=> IDP + Orthophosphate + Succinyl-CoA (R00727, EC 6.2.1.4). Catalysed by succinyl-CoA synthetase alpha subunit: 127332909; succinyl-CoA synthetase beta subunit: 127307067.
* Succinate <=> Fumarate. Quinone + Succinate <=> Hydroquinone + Fumarate (R02164, EC 1.3.5.1). Catalysed by succinate dehydrogenase (ubiquinone) flavoprotein subunit: 127292611, 127333967; succinate dehydrogenase (ubiquinone) iron-sulfur subunit: 127298094, 127314355; succinate dehydrogenase (ubiquinone) cytochrome b560 subunit: 127333291, 127333663; succinate dehydrogenase (ubiquinone) subunit 4: 127316842, 127345580.
* O-Phospho-L-homoserine <=> L-Cystathionine. O-Phospho-L-homoserine + L-Cysteine <=> L-Cystathionine + Orthophosphate (R13363, EC 2.5.1.160). Catalysed by plant cystathionine gamma-synthase: 127329376, 127332281, 127335962.
* L-Threonine <=> Glycine. L-Threonine <=> Glycine + Acetaldehyde (R00751, EC 4.1.2.48). Catalysed by threonine aldolase: 127311544, 127311548, 127335601.
* L-Threonine <=> 2-Oxobutanoate. L-Threonine <=> 2-Oxobutanoate + Ammonia (R00996, EC 4.3.1.19). Catalysed by threonine dehydratase: 127293167.
* Abscisate <=> 8'-Hydroxyabscisate. Abscisate + [Reduced NADPH---hemoprotein reductase] + Oxygen <=> 8'-Hydroxyabscisate + [Oxidized NADPH---hemoprotein reductase] + H2O (R07202, EC 1.14.14.137). Catalysed by (+)-abscisic acid 8'-hydroxylase: 127301838, 127306522, 127318450.
* dTDP-L-rhamnose <=> dTDP-4-oxo-6-deoxy-D-glucose. dTDP-L-rhamnose + NADP+ <=> dTDP-4-oxo-6-deoxy-D-glucose + NADPH + H+ (R08935, EC 1.1.1.-). Catalysed by 3,5-epimerase/4-reductase: 127306677.
* Geranyl diphosphate <=> (+)-Linalool. Geranyl diphosphate + H2O <=> (+)-Linalool + Diphosphate (R07631, EC 4.2.3.25). Catalysed by (3S)-linalool synthase: 127308667, 127308669, 127309774, 127322279.
* Geranyl diphosphate <=> all-trans-Nonaprenyl diphosphate. Geranyl diphosphate + 7 Isopentenyl diphosphate <=> all-trans-Nonaprenyl diphosphate + 7 Diphosphate (R09250, EC 2.5.1.84). Catalysed by all-trans-nonaprenyl-diphosphate synthase: 127327782.
* delta-Carotene <=> epsilon-Carotene (R07840, EC 5.5.1.18). Catalysed by lycopene epsilon-cyclase: 127342743.
* beta-Carotene <=> 9-cis-beta-Carotene (R10282, EC 5.2.1.14). Catalysed by beta-carotene isomerase: 127295212.
* 9-cis-beta-Carotene <=> 9-cis-10'-Apo-beta-carotenal. 9-cis-beta-Carotene + Oxygen <=> 9-cis-10'-Apo-beta-carotenal + beta-Ionone (R10557, EC 1.13.11.68). Catalysed by 9-cis-beta-carotene 9',10'-cleaving dioxygenase: 127335841.
* 9-cis-10'-Apo-beta-carotenal <=> Carlactone. 9-cis-10'-Apo-beta-carotenal + 2 Oxygen <=> Carlactone + (2E,4E,6E)-7-Hydroxy-4-methylhepta-2,4,6-trienal (R10558, EC 1.13.11.69). Catalysed by carlactone synthase / all-trans-10'-apo-beta-carotenal 13,14-cleaving dioxygenase: 127316308, 127343829.
* Links Echinenone and 3'-Hydroxyechinenone. Echinenone + 2 Reduced ferredoxin + H+ + Oxygen <=> 3'-Hydroxyechinenone + 2 Oxidized ferredoxin + H2O (R07561, EC 1.14.15.24). Catalysed by beta-carotene 3-hydroxylase: 127297279, 127336447.
* Links 3'-Hydroxyechinenone and Adonixanthin. 3'-Hydroxyechinenone + 2 Reduced ferredoxin + H+ + Oxygen <=> Adonixanthin + 2 Oxidized ferredoxin + H2O (R07569, EC 1.14.15.24). Catalysed by beta-carotene 3-hydroxylase: 127297279, 127336447.
* Echinenone <=> 3-Hydroxyechinenone. Echinenone + 2 Reduced ferredoxin + H+ + Oxygen <=> 3-Hydroxyechinenone + 2 Oxidized ferredoxin + H2O (R07562, EC 1.14.15.24). Catalysed by beta-carotene 3-hydroxylase: 127297279, 127336447.
* 3-Hydroxyechinenone <=> Adonixanthin. 3-Hydroxyechinenone + 2 Reduced ferredoxin + H+ + Oxygen <=> Adonixanthin + 2 Oxidized ferredoxin + H2O (R07570, EC 1.14.15.24). Catalysed by beta-carotene 3-hydroxylase: 127297279, 127336447.
* Dihydrokaempferol <=> Taxifolin. Dihydrokaempferol + [Reduced NADPH---hemoprotein reductase] + Oxygen <=> Taxifolin + [Oxidized NADPH---hemoprotein reductase] + H2O (R03124, EC 1.14.14.81, 1.14.14.82). Catalysed by flavonoid 3'-monooxygenase: 127307462, 127312600; flavonoid 3',5'-hydroxylase: 127332231.
* Dihydrokaempferol <=> Kaempferol. Dihydrokaempferol + 2-Oxoglutarate + Oxygen <=> Kaempferol + Succinate + CO2 + H2O (R03126, EC 1.14.20.6). Catalysed by flavonol synthase: 127305944, 127319118, 127336784.
* Kaempferol <=> Quercetin. Kaempferol + [Reduced NADPH---hemoprotein reductase] + Oxygen <=> Quercetin + [Oxidized NADPH---hemoprotein reductase] + H2O (R06538, EC 1.14.14.81, 1.14.14.82). Catalysed by flavonoid 3'-monooxygenase: 127307462, 127312600; flavonoid 3',5'-hydroxylase: 127332231.
* Kaempferol 3-O-glucoside <=> Kaempferol-3-O-rutinoside. Kaempferol 3-O-glucoside + UDP-L-rhamnose <=> Kaempferol-3-O-rutinoside + UDP (R12046, EC 2.4.1.159). Catalysed by flavonol-3-O-glucoside L-rhamnosyltransferase: 127331319.
* cis-3,4-Leucopelargonidin <=> Dihydrokaempferol. cis-3,4-Leucopelargonidin + 2-Oxoglutarate + Oxygen <=> Dihydrokaempferol + Succinate + CO2 + H2O (R06540, EC 1.14.20.4). Catalysed by anthocyanidin synthase: 127311674.
* cis-3,4-Leucopelargonidin <=> Afzelechin. cis-3,4-Leucopelargonidin + NADPH + H+ <=> Afzelechin + NADP+ + H2O (R06615, EC 1.17.1.3). Catalysed by leucoanthocyanidin reductase: 127349037.
* Pelargonidin <=> Pelargonidin 3-O-glucoside. Pelargonidin + UDP-glucose <=> Pelargonidin 3-O-glucoside + UDP (R06534, EC 2.4.1.115). Catalysed by anthocyanidin 3-O-glucosyltransferase: 127311709, 127317887, 127336551.
* Fe-coproporphyrin III <=> Coproporphyrin III. Fe-coproporphyrin III + 2 H+ <=> Coproporphyrin III + Fe2+ (R11329, EC 4.99.1.9). Catalysed by protoporphyrin/coproporphyrin ferrochelatase: 127299758, 127300579, 127303222.
* Aminofructose 6-phosphate <=> Iminoerythrose 4-phosphate. Aminofructose 6-phosphate + D-Ribose 5-phosphate <=> Iminoerythrose 4-phosphate + Sedoheptulose 7-phosphate (R06590, EC 2.2.1.1). Catalysed by transketolase: 127311435, 127331286.
* Cadaverine <=> 5-Aminopentanal. Cadaverine + H2O + Oxygen <=> 5-Aminopentanal + Ammonia + Hydrogen peroxide (R06740, EC 1.4.3.21). Catalysed by primary-amine oxidase: 127307342, 127315802, 127328655, 127331295, 127332969, 127335249.
* AMP <=> ADP. ADP + H2O <=> AMP + Orthophosphate (R00122, EC 3.6.1.5). Catalysed by apyrase: 127301692, 127332293; apyrase: 127295377, 127295407, 127295437, 127327491, 127328319, 127331469.
